Stanieria-Cyanosphaera (paromita98/RECONSTRUCTION-OF-GENOME-SCALE-METABOLIC-MODEL): phosphopantothenate biosynthesis II
Organism: Stanieria cyanosphaera
3 reactions and 1 gene.

1. ATP:pantothenate 4'-phosphotransferase, EC 2.7.1.33
   ATP + Pantetheine → H+ + ADP + Phosphopantetheine  (cytosol)
   Genes: NC_019748_1_644519_643785
   KEGG R02971; MetaNetX MNXR95885

2. ATP:pantothenate 4'-phosphotransferase, EC 2.7.1.33
   ATP + N-Pantothenoylcysteine → H+ + ADP + (R)-4'-Phosphopantothenoyl-L-cysteine  (cytosol)
   Genes: NC_019748_1_644519_643785
   KEGG R04391; MetaNetX MNXR95866

3. ATP:pantothenate 4'-phosphotransferase, EC 2.7.1.33
   ATP + PAN → H+ + ADP + 4-phosphopantothenate  (cytosol)
   Genes: NC_019748_1_644519_643785
   KEGG R03018; MetaNetX MNXR103050